One subsystem of filtered-Reactions.tbl (DriesClose/Validation-PaRMMoSaHN), a genome-scale metabolic model of an organism or community that the file does not name: 5 reactions.

- H2O + two disacharide linked murein units, pentapeptide crosslinked tetrapeptide (A2pm->D-ala) (middle of chain) ⇌ Ala-Ala + two disacharide linked murein units, tripeptide crosslinked tetrapeptide (A2pm->D-ala) (middle of chain) in the cytosol. murein L,D-carboxypeptidase (murein5px4p) (periplasm) (EC 3.4.17.13), no gene assigned.
- H2O + two linked disacharide pentapeptide murein units (uncrosslinked, middle of chain) ⇌ Ala-Ala + two linked disacharide pentapeptide and tripeptide murein units (uncrosslinked, middle of chain) in the cytosol. murein L,D-carboxypeptidase (murein5p5p) (periplasm) (EC 3.4.17.13), no gene assigned.
- H2O + two linked disacharide tetrapeptide murein units (uncrosslinked, middle of chain) ⇌ D-Alanine + two linked disacharide tetrapeptide and tripeptide murein units (uncrosslinked, middle of chain) in the cytosol. murein L,D-carboxypeptidase (murein4p4p) (periplasm) (EC 3.4.17.13), no gene assigned.
- H2O + two linked disacharide tetrapeptide and tripeptide murein units (uncrosslinked, middle of chain) ⇌ D-Alanine + two linked disacharide tripeptide murein units (uncrosslinked, middle of chain) in the cytosol. murein L,D-carboxypeptidase (murein4p3p) (periplasm) (EC 3.4.17.13), no gene assigned.
- H2O + two disacharide linked murein units, pentapeptide corsslinked tripeptide (A2pm->A2pm) (middle of chain) → Ala-Ala + two disacharide linked murein units, tripeptide crosslinked tripeptide (A2pm->A2pm) (middle of chain) in the cytosol. murein L,D-carboxypeptidase (murein5px3p) (periplasm) (EC 3.4.17.13), no gene assigned.

Subsystem: muropeptide degradation